One subsystem of blankName (bsc-life/mteapy), a genome-scale metabolic model of Homo sapiens: 75 reactions and 52 genes.

1. MAR02472, EC 1.14.19.-
   H+ + linolenoyl-CoA + NADPH + O2 → (6Z,9Z,12Z,15Z)-octadecatetraenoyl-CoA + 2 H2O + NADP+  (cytosol)
   Genes: FADS2 or FADS1 or FADS3

2. MAR02475, EC 2.3.1.199
   (6Z,9Z,12Z,15Z)-octadecatetraenoyl-CoA + H+ + malonyl-CoA → 3-keto-eicosa-8,11,14,17-all-cis-tetraenoyl-CoA + CO2 + CoA  (cytosol)
   Genes: ELOVL5 or ELOVL1 or ELOVL4 or ELOVL3 or ELOVL7 or ELOVL6 or ELOVL2
   Evidence: PMID 10970790, 10970790

3. MAR02478, EC 1.1.1.330
   3-keto-eicosa-8,11,14,17-all-cis-tetraenoyl-CoA + H+ + NADPH → 3(S)-hydroxy-all-cis-8,11,14,17-eicosatetraenoyl-CoA + NADP+  (cytosol)
   Genes: HSD17B12
   Evidence: PMID 10970790, 10970790

4. MAR02480, EC 4.2.1.134
   3(S)-hydroxy-all-cis-8,11,14,17-eicosatetraenoyl-CoA → eicosa-(2E,8Z,11Z,14Z,17Z)-pentaenoyl-CoA + H2O  (cytosol)
   Genes: HACD3 or HIGD2A or HACD1 or HACD4 or HACD2
   Evidence: PMID 10970790, 10970790

5. MAR02482, EC 1.3.1.93
   eicosa-(2E,8Z,11Z,14Z,17Z)-pentaenoyl-CoA + H+ + NADPH → (8Z,11Z,14Z,17Z)-eicosatetraenoyl-CoA + NADP+  (cytosol)
   Genes: TECR or TECRL
   Evidence: PMID 10970790, 10970790

6. MAR02484, EC 1.14.19.-
   (8Z,11Z,14Z,17Z)-eicosatetraenoyl-CoA + H+ + NADPH + O2 → (5Z,8Z,11Z,14Z,17Z)-eicosapentaenoyl-CoA + 2 H2O + NADP+  (cytosol)
   Genes: FADS2 or FADS1 or FADS3

7. MAR02486, EC 2.3.1.199
   (5Z,8Z,11Z,14Z,17Z)-eicosapentaenoyl-CoA + H+ + malonyl-CoA → 3-oxo-docosa-7,10,13,16,19-all-cis-pentaenoyl-CoA + CO2 + CoA  (cytosol)
   Genes: ELOVL5 or ELOVL1 or ELOVL4 or ELOVL3 or ELOVL7 or ELOVL6 or ELOVL2
   Evidence: PMID 10970790, 10970790

8. MAR02489, EC 1.1.1.330
   3-oxo-docosa-7,10,13,16,19-all-cis-pentaenoyl-CoA + H+ + NADPH → 3(S)-hydroxy-docosa-7,10,13,16,19-all-cis-pentaenoyl-CoA + NADP+  (cytosol)
   Genes: HSD17B12
   Evidence: PMID 10970790, 10970790

9. MAR02491, EC 4.2.1.134
   3(S)-hydroxy-docosa-7,10,13,16,19-all-cis-pentaenoyl-CoA → 2-trans-7,10,13,16,19-all-cis-docosahexaenoyl-CoA + H2O  (cytosol)
   Genes: HACD3 or HIGD2A or HACD1 or HACD4 or HACD2
   Evidence: PMID 10970790, 10970790

10. MAR02493, EC 1.3.1.93
   2-trans-7,10,13,16,19-all-cis-docosahexaenoyl-CoA + H+ + NADPH → (7Z,10Z,13Z,16Z,19Z)-docosapentaenoyl-CoA + NADP+  (cytosol)
   Genes: TECR or TECRL
   Evidence: PMID 10970790, 10970790

11. MAR02495
   (7Z,10Z,13Z,16Z,19Z)-docosapentaenoyl-CoA + H+ + NADPH + O2 → (4Z,7Z,10Z,13Z,16Z,19Z)-docosahexaenoyl-CoA + 2 H2O + NADP+  (cytosol)

12. MAR02497, EC 2.3.1.199
   (7Z,10Z,13Z,16Z,19Z)-docosapentaenoyl-CoA + H+ + malonyl-CoA → 3-oxo-tetracosa-9,12,15,18,21-all-cis-pentaenoyl-CoA + CO2 + CoA  (cytosol)
   Genes: ELOVL5 or ELOVL1 or ELOVL4 or ELOVL3 or ELOVL7 or ELOVL6 or ELOVL2
   Evidence: PMID 10970790, 10970790

13. MAR02499, EC 1.1.1.330
   3-oxo-tetracosa-9,12,15,18,21-all-cis-pentaenoyl-CoA + H+ + NADPH → 3(S)-hydroxy-tetracosa-9,12,15,18,21-all-cis-pentaenoyl-CoA + NADP+  (cytosol)
   Genes: HSD17B12
   Evidence: PMID 10970790, 10970790

14. MAR02501, EC 4.2.1.134
   3(S)-hydroxy-tetracosa-9,12,15,18,21-all-cis-pentaenoyl-CoA → 2-trans-9,12,15,18,21-all-cis-tetracosahexaenoyl-CoA + H2O  (cytosol)
   Genes: HACD3 or HIGD2A or HACD1 or HACD4 or HACD2
   Evidence: PMID 10970790, 10970790

15. MAR02503, EC 1.3.1.93
   2-trans-9,12,15,18,21-all-cis-tetracosahexaenoyl-CoA + H+ + NADPH → (9Z,12Z,15Z,18Z,21Z)-tetracosapentaenoyl-CoA + NADP+  (cytosol)
   Genes: TECR or TECRL
   Evidence: PMID 10970790, 10970790

16. MAR02505, EC 1.14.19.3
   (9Z,12Z,15Z,18Z,21Z)-tetracosapentaenoyl-CoA + H+ + NADH + O2 → (6Z,9Z,12Z,15Z,18Z,21Z)-tetracosahexaenoyl-CoA + 2 H2O + NAD+  (cytosol)
   Genes: FADS2 or FADS1 or FADS3

17. MAR02515, EC 2.3.1.199
   (8Z,11Z,14Z,17Z)-eicosatetraenoyl-CoA + H+ + malonyl-CoA → 3-oxo-docosa-10,13,16,19-all-cis-tetraenoyl-CoA + CO2 + CoA  (cytosol)
   Genes: ELOVL5 or ELOVL1 or ELOVL4 or ELOVL3 or ELOVL7 or ELOVL6 or ELOVL2
   Evidence: PMID 10970790, 10970790

18. MAR02516, EC 1.1.1.330
   3-oxo-docosa-10,13,16,19-all-cis-tetraenoyl-CoA + H+ + NADPH → 3(S)-hydroxy-docosa-10,13,16,19-all-cis-tetraenoyl-CoA + NADP+  (cytosol)
   Genes: HSD17B12
   Evidence: PMID 10970790, 10970790

19. MAR02518, EC 4.2.1.134
   3(S)-hydroxy-docosa-10,13,16,19-all-cis-tetraenoyl-CoA → H2O + trans,cis,cis,cis,cis-2,10,13,16,19-docosapentaenoyl-CoA  (cytosol)
   Genes: HACD3 or HIGD2A or HACD1 or HACD4 or HACD2
   Evidence: PMID 10970790, 10970790

20. MAR02520, EC 1.3.1.93
   H+ + NADPH + trans,cis,cis,cis,cis-2,10,13,16,19-docosapentaenoyl-CoA → 10,13,16,19-docosatetraenoyl-CoA + NADP+  (cytosol)
   Genes: TECR or TECRL
   Evidence: PMID 10970790, 10970790

21. MAR02522, EC 2.3.1.199
   10,13,16,19-docosatetraenoyl-CoA + H+ + malonyl-CoA → 3-oxo-tetracosa-12,15,18,21-all-cis-tetraenoyl-CoA + CO2 + CoA  (cytosol)
   Genes: ELOVL5 or ELOVL1 or ELOVL4 or ELOVL3 or ELOVL7 or ELOVL6 or ELOVL2
   Evidence: PMID 10970790, 10970790

22. MAR02524, EC 1.1.1.330
   3-oxo-tetracosa-12,15,18,21-all-cis-tetraenoyl-CoA + H+ + NADPH → 3(S)-hydroxy-tetracosa-12,15,18,21-all-cis-tetraenoyl-CoA + NADP+  (cytosol)
   Genes: HSD17B12
   Evidence: PMID 10970790, 10970790

23. MAR02526, EC 4.2.1.134
   3(S)-hydroxy-tetracosa-12,15,18,21-all-cis-tetraenoyl-CoA → H2O + trans,cis,cis,cis,cis-2,12,15,18,21-tetracosapentaenoyl-CoA  (cytosol)
   Genes: HACD3 or HIGD2A or HACD1 or HACD4 or HACD2
   Evidence: PMID 10970790, 10970790

24. MAR02528, EC 1.3.1.93
   H+ + NADPH + trans,cis,cis,cis,cis-2,12,15,18,21-tetracosapentaenoyl-CoA → 12,15,18,21-tetracosatetraenoyl-CoA + NADP+  (cytosol)
   Genes: TECR or TECRL
   Evidence: PMID 10970790, 10970790

25. MAR02510, EC 1.3.3.6
   (6Z,9Z,12Z,15Z,18Z,21Z)-tetracosahexaenoyl-CoA + O2 → delta2-THA-CoA + H2O2  (peroxisome)
   Genes: ACOX3 or ACOX1
   Evidence: PMID 11734209, 11734209

26. MAR02511, EC 4.2.1.17
   delta2-THA-CoA + H2O → 3-hydroxy-THA-CoA  (peroxisome)
   Genes: HADHA and EHHADH and ECI1 and ECI2
   Evidence: PMID 11734209, 11734209

27. MAR02512, EC 1.1.1.35, 1.1.1.211
   3-hydroxy-THA-CoA + NAD+ → 3-keto-THA-CoA + H+ + NADH  (peroxisome)
   Genes: ACAA1 and EHHADH and HSD17B4
   Evidence: PMID 11734209, 11734209

28. (4Z,7Z,10Z,13Z,16Z,19Z)-docosahexaenoyl-CoA:acetyl-CoA C-acyltransferase, EC 2.3.1.16
   3-keto-THA-CoA + CoA → (4Z,7Z,10Z,13Z,16Z,19Z)-docosahexaenoyl-CoA + acetyl-CoA  (peroxisome)
   Genes: ACAA1 and MYO5B
   Evidence: PMID 11734209, 11734209

29. MAR02530, EC 2.3.1.199
   H+ + linolenoyl-CoA + malonyl-CoA → 3-oxoeicosa-cis,cis,cis-11,14,17-trienoyl-CoA + CO2 + CoA  (cytosol)
   Genes: ELOVL5 or ELOVL1 or ELOVL4 or ELOVL3 or ELOVL7 or ELOVL6 or ELOVL2
   Evidence: PMID 10970790, 10970790

30. MAR02533, EC 1.1.1.330
   3-oxoeicosa-cis,cis,cis-11,14,17-trienoyl-CoA + H+ + NADPH → (3S)-hydroxy-eicosa-cis,cis,cis-11,14,17-trienoyl-CoA + NADP+  (cytosol)
   Genes: HSD17B12
   Evidence: PMID 10970790, 10970790

31. MAR02535, EC 4.2.1.134
   (3S)-hydroxy-eicosa-cis,cis,cis-11,14,17-trienoyl-CoA → H2O + trans,cis,cis,cis-2,11,14,17-eicosatetraenoyl-CoA  (cytosol)
   Genes: HACD3 or HIGD2A or HACD1 or HACD4 or HACD2
   Evidence: PMID 10970790, 10970790

32. MAR02537, EC 1.3.1.93
   H+ + NADPH + trans,cis,cis,cis-2,11,14,17-eicosatetraenoyl-CoA → (11Z,14Z,17Z)-eicosatrienoyl-CoA + NADP+  (cytosol)
   Genes: TECR or TECRL
   Evidence: PMID 10970790, 10970790

33. MAR02540, EC 2.3.1.199
   (11Z,14Z,17Z)-eicosatrienoyl-CoA + H+ + malonyl-CoA → 3-oxo-docosa-13,16,19-all-cis-trienoyl-CoA + CO2 + CoA  (cytosol)
   Genes: ELOVL5 or ELOVL1 or ELOVL4 or ELOVL3 or ELOVL7 or ELOVL6 or ELOVL2
   Evidence: PMID 10970790, 10970790

34. MAR02541, EC 1.1.1.330
   3-oxo-docosa-13,16,19-all-cis-trienoyl-CoA + H+ + NADPH → 3(S)-hydroxy-docosa-13,16,19-all-cis-trienoyl-CoA + NADP+  (cytosol)
   Genes: HSD17B12
   Evidence: PMID 10970790, 10970790

35. MAR02542, EC 4.2.1.134
   3(S)-hydroxy-docosa-13,16,19-all-cis-trienoyl-CoA → H2O + trans,cis,cis,cis-2,13,16,19-docosatetraenoyl-CoA  (cytosol)
   Genes: HACD3 or HIGD2A or HACD1 or HACD4 or HACD2
   Evidence: PMID 10970790, 10970790

36. MAR02543, EC 1.3.1.93
   H+ + NADPH + trans,cis,cis,cis-2,13,16,19-docosatetraenoyl-CoA → 13,16,19-docosatrienoyl-CoA + NADP+  (cytosol)
   Genes: TECR or TECRL
   Evidence: PMID 10970790, 10970790

37. MAR02544, EC 1.13.11.34
   EPA + O2 → 5(S)-HpEPE  (cytosol)
   Genes: ALOX5
   Evidence: PMID 10617998

38. MAR02545
   5(S)-HEPE + H2O ⇌ 5(S)-HpEPE + 2 H+  (cytosol)
   Evidence: PMID 6330066

39. MAR02549
   5(S)-HpEPE ⇌ H2O + leukotriene A5  (cytosol)
   Evidence: PMID 8847485

40. MAR02550
   H2O + leukotriene A5 → 5,12-dihydroxy-(6E)-LTB5  (cytosol)
   Evidence: PMID 8847485

41. MAR02551, EC 3.3.2.6
   H2O + leukotriene A5 ⇌ leukotriene B5  (cytosol)
   Genes: LTA4H
   Evidence: PMID 6330066, 6096400

42. MAR02553, EC 1.14.13.30
   H+ + leukotriene B5 + NADPH + O2 → 20-hydroxy-LTB5 + H2O + NADP+  (cytosol)
   Genes: CYP4F11 or CYP4F22 or CYP4F2 or CYP4F8 or CYP4F3
   Evidence: PMID 8847485

43. MAR02552, EC 4.4.1.20
   GSH + leukotriene A5 ⇌ leukotriene C5  (cytosol)
   Genes: LTC4S
   Evidence: PMID 6096400, 6330066

44. MAR02556, EC 2.3.2.2
   H2O + leukotriene C5 ⇌ glutamate + leukotriene D5  (cytosol)
   Genes: GGT5 or GGT1 or GGTLC2 or GGT7 or GGT6 or GGTLC3
   Evidence: PMID 6096400, 6330066

45. MAR02546, EC 1.1.1.184
   5(S)-HEPE + NADP+ ⇌ 5-oxo-EPE + H+ + NADPH  (cytosol)
   Genes: DHRS4 or CBR1 or CBR3
   Evidence: PMID 8847485

46. MAR02548, EC 1.1.1.184
   5(S)-HEPE + NADP+ ⇌ 5-oxo-EPE + H+ + NADPH  (peroxisome)
   Genes: DHRS4 or CBR1 or CBR3
   Evidence: PMID 8847485

47. MAR02555, EC 1.14.13.30
   H+ + leukotriene B5 + NADPH + O2 → 20-hydroxy-LTB5 + H2O + NADP+  (endoplasmic reticulum)
   Genes: CYP4F11 or CYP4F22 or CYP4F2 or CYP4F8 or CYP4F3
   Evidence: PMID 8847485

48. MAR02557, EC 1.14.99.1
   EPA + O2 → 15(R)-HpEPE  (cytosol)
   Genes: PTGS2 or PTGS1
   Evidence: PMID 11034610

49. MAR02558
   15(R)-HpEPE → 15(S)-HpEPE  (cytosol)

50. MAR02559
   15(S)-HEPE + H2O ⇌ 15(S)-HpEPE + 2 H+  (cytosol)
   Evidence: PMID 11034610

51. MAR02560
   15(R)-HEPE + H2O ⇌ 15(R)-HpEPE + 2 H+  (cytosol)

52. MAR02561, EC 1.13.11.34
   15(R)-HEPE + O2 → 5(S),6(S)-epoxy-15(R)-HEPE + H2O  (cytosol)
   Genes: ALOX5

53. MAR02562, EC 3.3.2.9, 3.3.2.10
   5(S),6(S)-epoxy-15(R)-HEPE + H2O → 15-epi-lipoxin B5  (cytosol)
   Genes: EPHX2 or EPHX1
   Evidence: PMID 11034610

54. MAR02563, EC 3.3.2.9, 3.3.2.10
   5(S),6(S)-epoxy-15(R)-HEPE + H2O → 15-epi-lipoxin A5  (cytosol)
   Genes: EPHX2 or EPHX1
   Evidence: PMID 11034610

55. MAR02565, EC 1.13.11.34
   EPA + O2 → 5(S)-HpEPE  (nucleus)
   Genes: ALOX5
   Evidence: PMID 10617998

56. MAR02566, EC 1.14.99.1
   EPA + O2 → 15(R)-HpEPE  (nucleus)
   Genes: PTGS2 or PTGS1
   Evidence: PMID 11034610

57. MAR02567
   15(R)-HEPE + H2O ⇌ 15(R)-HpEPE + 2 H+  (nucleus)

58. MAR02568, EC 1.13.11.34
   15(R)-HEPE + O2 → 5(S),6(S)-epoxy-15(R)-HEPE + H2O  (nucleus)
   Genes: ALOX5
   Evidence: PMID 11034610

59. MAR02570, EC 1.14.99.1
   EPA + O2 → 15(R)-HpEPE  (endoplasmic reticulum)
   Genes: PTGS2 or PTGS1
   Evidence: PMID 11034610

60. MAR02571
   15(R)-HEPE + H2O ⇌ 15(R)-HpEPE + 2 H+  (endoplasmic reticulum)

61. MAR02572, EC 1.13.11.34
   15(R)-HEPE + O2 → 5(S),6(S)-epoxy-15(R)-HEPE + H2O  (endoplasmic reticulum)
   Genes: ALOX5
   Evidence: PMID 11034610

62. MAR02573, EC 3.3.2.9, 3.3.2.10
   5(S),6(S)-epoxy-15(R)-HEPE + H2O → 15-epi-lipoxin A5  (endoplasmic reticulum)
   Genes: EPHX2 or EPHX1
   Evidence: PMID 11034610

63. MAR02574, EC 3.3.2.9, 3.3.2.10
   5(S),6(S)-epoxy-15(R)-HEPE + H2O → 15-epi-lipoxin B5  (endoplasmic reticulum)
   Genes: EPHX2 or EPHX1
   Evidence: PMID 11034610

64. MAR02576, EC 1.14.99.1
   EPA + O2 → 15(R)-HpEPE  (peroxisome)
   Genes: PTGS2 or PTGS1
   Evidence: PMID 11034610

65. MAR02577
   15(R)-HEPE + H2O ⇌ 15(R)-HpEPE + 2 H+  (peroxisome)

66. MAR02578, EC 1.13.11.34
   15(R)-HEPE + O2 → 5(S),6(S)-epoxy-15(R)-HEPE + H2O  (peroxisome)
   Genes: ALOX5

67. MAR02579, EC 3.3.2.9, 3.3.2.10
   5(S),6(S)-epoxy-15(R)-HEPE + H2O → 15-epi-lipoxin A5  (peroxisome)
   Genes: EPHX2 or EPHX1
   Evidence: PMID 11034610

68. MAR02580, EC 3.3.2.9, 3.3.2.10
   5(S),6(S)-epoxy-15(R)-HEPE + H2O → 15-epi-lipoxin B5  (peroxisome)
   Genes: EPHX2 or EPHX1
   Evidence: PMID 11034610

69. MAR02581, EC 1.14.99.1
   EPA + H+ + NADPH + 2 O2 → H2O + NADP+ + PGH3  (cytosol)
   Genes: PTGS2 or PTGS1 or TBCB

70. MAR02583, EC 5.3.99.3
   PGH3 ⇌ prostaglandin E3  (cytosol)
   Genes: PTGES3 or PTGES2 or PTGES
   Evidence: PMID 12234478

71. MAR02582, EC 1.14.99.1
   EPA + H+ + NADPH + 2 O2 → H2O + NADP+ + PGH3  (nucleus)
   Genes: PTGS2 or PTGS1 or TBCB

72. MAR02584, EC 5.3.99.3
   PGH3 ⇌ prostaglandin E3  (nucleus)
   Genes: PTGES3 or PTGES2 or PTGES
   Evidence: PMID 12234478

73. MAR02586, EC 1.13.11.34
   (18R)-HEPE + O2 → 5,6-epoxy,(18R)-HEPE + H2O  (cytosol)
   Genes: ALOX5

74. MAR02587
   5,12,18R-TriHEPE ⇌ 5,6-epoxy,(18R)-HEPE + H2O  (cytosol)
   Evidence: PMID 11034610

75. MAR02588, EC 1.13.11.34
   (18R)-hydroxy-(5Z,8Z,11Z,14Z,16E)-eicosapentaenoic acid + O2 ⇌ 5,6-epoxy,(18R)-HEPE + H2O  (cytosol)
   Genes: ALOX5
   Evidence: PMID 11034610

Subsystem: Omega-3 fatty acid metabolism